# Metabolic pathways - Tsuneonella flava (part 6 of 7)
KEGG pathway tfv01100
Organism: Tsuneonella flava (Prokaryotes > Bacteria > Alphaproteobacteria > Tsuneonella)
Derived from the reference map by orthology, which does not show that the pathway is active here.

[Further reactions]
L-Cysteine + [Enzyme]-cysteine <=> [Enzyme]-S-sulfanylcysteine. [Enzyme]-cysteine + L-Cysteine <=> [Enzyme]-S-sulfanylcysteine + L-Alanine (R07460, EC 2.8.1.7). Catalysed by cysteine desulfurase: IDJ81_04760, IDJ81_09040, IDJ81_09045.
Phosphoenolpyruvate <=> Pyruvate. Nucleoside triphosphate + Pyruvate <=> NDP + Phosphoenolpyruvate (R02320, EC 2.7.1.40). Catalysed by pyruvate kinase: pyk.
Oxaloacetate <=> L-Aspartate. L-Aspartate + H2O + Oxygen <=> Oxaloacetate + Ammonia + Hydrogen peroxide (R00357, EC 1.4.3.16). Catalysed by L-aspartate oxidase: nadB.
Glyoxylate <=> Glycolate. Glycolate + NAD+ <=> Glyoxylate + NADH + H+ (R00717, EC 1.1.1.26). Catalysed by glyoxylate reductase: IDJ81_11375.
2-Oxoglutarate <=> Succinyl-CoA. 2-Oxoglutarate + CoA + NAD+ <=> Succinyl-CoA + CO2 + NADH + H+ (R08549, EC 1.2.1.105). Catalysed by 2-oxoglutarate dehydrogenase E1 component: IDJ81_13140; dihydrolipoyl dehydrogenase: lpdA; 2-oxoglutarate dehydrogenase E2 component (dihydrolipoamide succinyltransferase): odhB.
D-Glutamate <=> D-Glutamine. D-Glutamine + H2O <=> D-Glutamate + Ammonia (R01579, EC 3.5.1.2). Catalysed by phosphoribosylformylglycinamidine synthase subunit PurQ / glutaminase: purQ.
L-Glutamine <=> D-Glutamine (R00579, EC 5.1.1.10). Catalysed by amino-acid racemase: IDJ81_09345.
(3S)-Citramalyl-CoA <=> (S)-2-Methylmalate. Succinyl-CoA + (S)-2-Methylmalate <=> Succinate + (3S)-Citramalyl-CoA (R03154, EC 2.8.3.22). Catalysed by itaconate CoA-transferase: IDJ81_06825.
2-Hydroxy-2,4-pentadienoate <=> 2-Hydroxy-6-oxoocta-2,4,7-trienoate. 2-Hydroxy-6-oxoocta-2,4,7-trienoate + H2O <=> 2-Hydroxy-2,4-pentadienoate + Acrylic acid (R05362, EC 3.7.1.9). Catalysed by 2-hydroxymuconate-semialdehyde hydrolase: IDJ81_04985.
cis-1,2-Dihydro-3-ethylcatechol <=> Ethylbenzene. Ethylbenzene + Oxygen + NADH + H+ <=> cis-1,2-Dihydro-3-ethylcatechol + NAD+ (R05440, EC 1.14.12.-). Catalysed by ethylbenzene dioxygenase subunit alpha: IDJ81_04950; ethylbenzene dioxygenase subunit beta: IDJ81_04955.
2-Methylpropanoyl-CoA <=> 2-Methylprop-2-enoyl-CoA. 2-Methylpropanoyl-CoA + Acceptor <=> 2-Methylprop-2-enoyl-CoA + Reduced acceptor (R02661, EC 1.3.8.7). Catalysed by acyl-CoA dehydrogenase: IDJ81_04370, IDJ81_04385, IDJ81_04445, IDJ81_06830, IDJ81_09570, IDJ81_14565, IDJ81_14585.
2-Methylprop-2-enoyl-CoA <=> (S)-3-Hydroxyisobutyryl-CoA. 2-Methylprop-2-enoyl-CoA + H2O <=> (S)-3-Hydroxyisobutyryl-CoA (R04224, EC 4.2.1.17). Catalysed by enoyl-CoA hydratase: IDJ81_12875.
(S)-3-Hydroxyisobutyrate <=> (S)-Methylmalonate semialdehyde. (S)-3-Hydroxyisobutyrate + NAD+ <=> (S)-Methylmalonate semialdehyde + NADH + H+ (R05066, EC 1.1.1.31). Catalysed by 3-hydroxyisobutyrate dehydrogenase: mmsB (IDJ81_12870).
(S)-Methylmalonate semialdehyde <=> Propanoyl-CoA. (S)-Methylmalonate semialdehyde + CoA + NAD+ <=> Propanoyl-CoA + CO2 + NADH + H+ (R00935, EC 1.2.1.27). Catalysed by malonate-semialdehyde dehydrogenase (acetylating) / methylmalonate-semialdehyde dehydrogenase: IDJ81_12890.
2-Methylpropanoyl-CoA <=> [Dihydrolipoyllysine-residue (2-methylpropanoyl)transferase] S-(2-methylpropanoyl)dihydrolipoyllysine. 2-Methylpropanoyl-CoA + Enzyme N6-(dihydrolipoyl)lysine <=> CoA + [Dihydrolipoyllysine-residue (2-methylpropanoyl)transferase] S-(2-methylpropanoyl)dihydrolipoyllysine (R02662, EC 2.3.1.168). Catalysed by 2-oxoisovalerate dehydrogenase E2 component (dihydrolipoyl transacylase): IDJ81_10475.
D-Phenylalanine <=> Phenylpyruvate. D-Phenylalanine + H2O + Quinone <=> Phenylpyruvate + Ammonia + Hydroquinone (R01374, EC 1.4.5.1). Catalysed by D-amino-acid dehydrogenase: IDJ81_00340, IDJ81_06975.
Phenylpyruvate <=> 2-Hydroxyphenylacetate. Phenylpyruvate + Oxygen <=> 2-Hydroxyphenylacetate + CO2 (R01372, EC 1.13.11.27). Catalysed by 4-hydroxyphenylpyruvate dioxygenase: hppD.
L-Phenylalanine <=> 2-Phenylacetamide. L-Phenylalanine + Oxygen <=> 2-Phenylacetamide + CO2 (R00698, EC 1.11.1.21). Catalysed by catalase-peroxidase: katG (IDJ81_15220).
L-Phenylalanine <=> L-Tyrosine. Tetrahydrobiopterin + L-Phenylalanine + Oxygen <=> Dihydrobiopterin + L-Tyrosine + H2O (R01795, EC 1.14.16.1). Catalysed by phenylalanine-4-hydroxylase: IDJ81_01945.
Mandelonitrile <=> Prunasin. Prunasin + H2O <=> Mandelonitrile + D-Glucose (R02558, EC 3.2.1.21). Catalysed by beta-glucosidase: bglX (IDJ81_03495), IDJ81_14505.
Prunasin <=> Amygdalin. Prunasin + D-Glucose <=> Amygdalin + H2O (R02985, EC 3.2.1.21). Catalysed by beta-glucosidase: bglX, IDJ81_14505.
Isoquercitrin <=> Rutin. Rutin + H2O <=> Isoquercitrin + beta-L-Rhamnose (R13063, EC 3.2.1.40). Catalysed by alpha-L-rhamnosidase: IDJ81_03395.
Quercetin <=> Isoquercitrin. Isoquercitrin + H2O <=> Quercetin + beta-D-Glucose (R13065, EC 3.2.1.21). Catalysed by beta-glucosidase: bglX, IDJ81_14505.
4-Coumaryl alcohol <=> p-Hydroxyphenyl lignin (R04007, EC 1.11.1.21). Catalysed by catalase-peroxidase: katG.
Coniferyl alcohol <=> Guaiacyl lignin (R02596, EC 1.11.1.21). Catalysed by catalase-peroxidase: katG.
Sinapyl alcohol <=> Syringyl lignin (R03919, EC 1.11.1.21). Catalysed by catalase-peroxidase: katG.
Itaconate <=> Itaconyl-CoA. ATP + Itaconate + CoA <=> ADP + Orthophosphate + Itaconyl-CoA (R02404, EC 6.2.1.5). Catalysed by succinyl-CoA synthetase alpha subunit: sucD; succinyl-CoA synthetase beta subunit: sucC.
Itaconate <=> Itaconyl-CoA. Succinyl-CoA + Itaconate <=> Succinate + Itaconyl-CoA (R02407, EC 2.8.3.-). Catalysed by itaconate CoA-transferase: IDJ81_06825.
GTP <=> GMP. GTP + H2O <=> GMP + Diphosphate (R00426, EC 3.6.1.9). Catalysed by nucleoside triphosphate diphosphatase: mazG.
GTP <=> Guanosine 3'-diphosphate 5'-triphosphate. ATP + GTP <=> AMP + Guanosine 3'-diphosphate 5'-triphosphate (R00429, EC 2.7.6.5). Catalysed by GTP diphosphokinase / guanosine-3',5'-bis(diphosphate) 3'-diphosphatase: IDJ81_12975.
Guanosine 3'-diphosphate 5'-triphosphate <=> Guanosine 3',5'-bis(diphosphate). Guanosine 3'-diphosphate 5'-triphosphate + H2O <=> Guanosine 3',5'-bis(diphosphate) + Orthophosphate (R03409, EC 3.6.1.11, 3.6.1.40). Catalysed by exopolyphosphatase / guanosine-5'-triphosphate,3'-diphosphate pyrophosphatase: IDJ81_05800, IDJ81_13885.
Guanosine 3',5'-bis(diphosphate) <=> GDP. Guanosine 3',5'-bis(diphosphate) + H2O <=> GDP + Diphosphate (R00336, EC 3.1.7.2). Catalysed by GTP diphosphokinase / guanosine-3',5'-bis(diphosphate) 3'-diphosphatase: IDJ81_12975.
GDP <=> GTP. GTP + Pyruvate <=> GDP + Phosphoenolpyruvate (R00430, EC 2.7.1.40). Catalysed by pyruvate kinase: pyk.
Xanthosine 5'-phosphate <=> Xanthosine. Xanthosine 5'-phosphate + H2O <=> Xanthosine + Orthophosphate (R02719, EC 3.1.3.5). Catalysed by 5'-nucleotidase: IDJ81_06360; 5'/3'-nucleotidase: surE.
dGTP <=> dGMP. dGTP + H2O <=> dGMP + Diphosphate (R01855, EC 3.6.1.-). Catalysed by XTP/dITP diphosphohydrolase: rdgB (IDJ81_12105).
dGTP <=> Deoxyguanosine. dGTP + H2O <=> Deoxyguanosine + Triphosphate (R01856, EC 3.1.5.1). Catalysed by dGTPase: IDJ81_09350.
Deoxyguanosine <=> dGMP. dGMP + H2O <=> Deoxyguanosine + Orthophosphate (R01968, EC 3.1.3.5). Catalysed by 5'-nucleotidase: IDJ81_06360; 5'/3'-nucleotidase: surE.
Dihydrofolate <=> Folate. Dihydrofolate + NAD+ <=> Folate + NADH + H+ (R02235, EC 1.5.1.3). Catalysed by dihydrofolate reductase: IDJ81_03810.
Folate <=> Tetrahydrofolate. Tetrahydrofolate + 2 NAD+ <=> Folate + 2 NADH + 2 H+ (R00937, EC 1.5.1.3). Catalysed by dihydrofolate reductase: IDJ81_03810.
Tetrahydrofolate <=> 10-Formyltetrahydrofolate. 10-Formyltetrahydrofolate + H2O <=> Formate + Tetrahydrofolate (R00944, EC 3.5.1.10). Catalysed by formyltetrahydrofolate deformylase: purU (IDJ81_15040).
Folinic acid <=> 5,10-Methenyltetrahydrofolate. ATP + Folinic acid + H+ <=> ADP + Orthophosphate + 5,10-Methenyltetrahydrofolate (R02301, EC 6.3.3.2). Catalysed by 5-formyltetrahydrofolate cyclo-ligase: IDJ81_10495.
Tetrahydrofolate <=> 10-Formyltetrahydrofolate. L-Methionyl-tRNA + 10-Formyltetrahydrofolate <=> Tetrahydrofolate + N-Formylmethionyl-tRNA (R03940, EC 2.1.2.9). Catalysed by methionyl-tRNA formyltransferase: IDJ81_08945.
Tetrahydrofolate <=> 5,10-Methenyltetrahydrofolate. 5'-Phosphoribosylglycinamide + 5,10-Methenyltetrahydrofolate + H2O <=> 5'-Phosphoribosyl-N-formylglycinamide + Tetrahydrofolate (R04326, EC 2.1.2.2). Catalysed by phosphoribosylglycinamide formyltransferase 1: IDJ81_09700.
Folate <=> Tetrahydrofolate. Tetrahydrofolate + 2 NADP+ <=> Folate + 2 NADPH + 2 H+ (R00940, EC 1.5.1.3). Catalysed by dihydrofolate reductase: IDJ81_03810.
Dihydrofolate <=> Folate. Dihydrofolate + NADP+ <=> Folate + NADPH + H+ (R02236, EC 1.5.1.3). Catalysed by dihydrofolate reductase: IDJ81_03810.
L-Methionine <=> Methanethiol. O-Acetyl-L-homoserine + Methanethiol <=> L-Methionine + Acetate (R00651, EC 2.5.1.49). Catalysed by O-acetylhomoserine (thiol)-lyase: IDJ81_08795.
Thiosulfate <=> Sulfite. Thiosulfate + Cyanide ion <=> Sulfite + Thiocyanate (R01931, EC 2.8.1.1). Catalysed by thiosulfate/3-mercaptopyruvate sulfurtransferase: IDJ81_08780.
AMP <=> Adenine. AMP + H2O <=> Adenine + D-Ribose 5-phosphate (R00182, EC 3.2.2.4). Catalysed by AMP nucleosidase: IDJ81_10315.
Adenosine <=> Adenine. Adenosine + Orthophosphate <=> Adenine + alpha-D-Ribose 1-phosphate (R01561, EC 2.4.2.1). Catalysed by purine-nucleoside/S-methyl-5'-thioadenosine phosphorylase / adenosine deaminase: pgeF.
AMP <=> Adenine. AMP + Diphosphate <=> Adenine + 5-Phospho-alpha-D-ribose 1-diphosphate (R00190, EC 2.4.2.7). Catalysed by adenine phosphoribosyltransferase: IDJ81_03895.
ATP <=> AMP. ATP + H2O <=> AMP + Diphosphate (R00087, EC 3.6.1.9). Catalysed by nucleoside triphosphate diphosphatase: mazG.
dATP <=> dADP. dATP + Pyruvate <=> dADP + Phosphoenolpyruvate (R01138, EC 2.7.1.40). Catalysed by pyruvate kinase: pyk.
dADP <=> dAMP. ATP + dAMP <=> ADP + dADP (R01547, EC 2.7.4.3). Catalysed by adenylate kinase: IDJ81_13205.
dAMP <=> Deoxyadenosine. dAMP + H2O <=> Deoxyadenosine + Orthophosphate (R02088, EC 3.1.3.5). Catalysed by 5'-nucleotidase: IDJ81_06360; 5'/3'-nucleotidase: surE.
L-Methionine <=> Methanethiol. L-Methionine + H2O <=> Methanethiol + Ammonia + 2-Oxobutanoate (R00654, EC 4.4.1.11). Catalysed by methionine-gamma-lyase: IDJ81_13010.
L-Methionine <=> L-Methionine S-oxide. L-Methionine + Thioredoxin disulfide + H2O <=> L-Methionine S-oxide + Thioredoxin (R02025, EC 1.8.4.14). Catalysed by L-methionine (R)-S-oxide reductase: IDJ81_02625.
Cob(I)yrinate a,c diamide <=> Adenosyl cobyrinate a,c diamide. Cob(I)yrinate a,c diamide + ATP <=> Adenosyl cobyrinate a,c diamide + Triphosphate (R05220, EC 2.5.1.17). Catalysed by cob(I)alamin adenosyltransferase: IDJ81_01590.
1-(5'-Phosphoribosyl)-5-amino-4-imidazolecarboxamide <=> 5-Amino-4-imidazolecarboxyamide. 1-(5'-Phosphoribosyl)-5-amino-4-imidazolecarboxamide + Diphosphate <=> 5-Amino-4-imidazolecarboxyamide + 5-Phospho-alpha-D-ribose 1-diphosphate (R04378, EC 2.4.2.7). Catalysed by adenine phosphoribosyltransferase: IDJ81_03895.
Dimethylallyl diphosphate <=> tRNA containing 6-isopentenyladenosine. Dimethylallyl diphosphate + tRNA adenine <=> Diphosphate + tRNA containing 6-isopentenyladenosine (R01122, EC 2.5.1.75). Catalysed by tRNA dimethylallyltransferase: miaA (IDJ81_10955).
3-Methyl-2-oxobutanoic acid <=> L-Valine. L-Valine + H2O + NAD+ <=> 3-Methyl-2-oxobutanoic acid + Ammonia + NADH + H+ (R01434, EC 1.4.1.9). Catalysed by leucine dehydrogenase: IDJ81_08645.
3-Methyl-2-oxobutanoic acid <=> [Dihydrolipoyllysine-residue (2-methylpropanoyl)transferase] S-(2-methylpropanoyl)dihydrolipoyllysine. 3-Methyl-2-oxobutanoic acid + Enzyme N6-(lipoyl)lysine <=> [Dihydrolipoyllysine-residue (2-methylpropanoyl)transferase] S-(2-methylpropanoyl)dihydrolipoyllysine + CO2 (R01701, EC 1.2.4.4). Catalysed by 2-oxoisovalerate dehydrogenase E1 component subunit alpha: IDJ81_10465; 2-oxoisovalerate dehydrogenase E1 component subunit beta: IDJ81_10470.
2-Oxobutanoate <=> 2-(alpha-Hydroxypropyl)thiamine diphosphate. 2-Oxobutanoate + Thiamin diphosphate <=> 2-(alpha-Hydroxypropyl)thiamine diphosphate + CO2 (R10996, EC 1.2.4.4). Catalysed by 2-oxoisovalerate dehydrogenase E1 component subunit alpha: IDJ81_10465; 2-oxoisovalerate dehydrogenase E1 component subunit beta: IDJ81_10470.
2-(alpha-Hydroxypropyl)thiamine diphosphate <=> Enzyme N6-(S-propyldihydrolipoyl)lysine. 2-(alpha-Hydroxypropyl)thiamine diphosphate + Enzyme N6-(lipoyl)lysine <=> Enzyme N6-(S-propyldihydrolipoyl)lysine + Thiamin diphosphate (R10997, EC 1.2.4.4). Catalysed by 2-oxoisovalerate dehydrogenase E1 component subunit alpha: IDJ81_10465; 2-oxoisovalerate dehydrogenase E1 component subunit beta: IDJ81_10470.
(S)-3-Methyl-2-oxopentanoic acid <=> L-Isoleucine. L-Isoleucine + NAD+ + H2O <=> (S)-3-Methyl-2-oxopentanoic acid + Ammonia + NADH + H+ (R02196, EC 1.4.1.9). Catalysed by leucine dehydrogenase: IDJ81_08645.
(S)-3-Methyl-2-oxopentanoic acid <=> [Dihydrolipoyllysine-residue (2-methylpropanoyl)transferase] S-(2-methylbutanoyl)dihydrolipoyllysine. (S)-3-Methyl-2-oxopentanoic acid + Enzyme N6-(lipoyl)lysine <=> [Dihydrolipoyllysine-residue (2-methylpropanoyl)transferase] S-(2-methylbutanoyl)dihydrolipoyllysine + CO2 (R04225, EC 1.2.4.4). Catalysed by 2-oxoisovalerate dehydrogenase E1 component subunit alpha: IDJ81_10465; 2-oxoisovalerate dehydrogenase E1 component subunit beta: IDJ81_10470.
(S)-2-Methylbutanoyl-CoA <=> [Dihydrolipoyllysine-residue (2-methylpropanoyl)transferase] S-(2-methylbutanoyl)dihydrolipoyllysine. (S)-2-Methylbutanoyl-CoA + Enzyme N6-(dihydrolipoyl)lysine <=> CoA + [Dihydrolipoyllysine-residue (2-methylpropanoyl)transferase] S-(2-methylbutanoyl)dihydrolipoyllysine (R03174, EC 2.3.1.168). Catalysed by 2-oxoisovalerate dehydrogenase E2 component (dihydrolipoyl transacylase): IDJ81_10475.
alpha-D-Glucose <=> D-Fructose (R00878, EC 5.3.1.5). Catalysed by xylose isomerase: IDJ81_03355.
D-Fructose 1-phosphate <=> Glycerone phosphate. D-Fructose 1-phosphate <=> Glycerone phosphate + D-Glyceraldehyde (R02568, EC 4.1.2.13). Catalysed by fructose-bisphosphate aldolase, class I: IDJ81_10530.
D-Mannose <=> D-Mannose 6-phosphate. Protein N(pi)-phospho-L-histidine + D-Mannose <=> Protein histidine + D-Mannose 6-phosphate (R02630, EC 2.7.1.191). Catalysed by mannose PTS system EIIA component: IDJ81_08985.
beta-D-Glucose <=> beta-D-Glucose 6-phosphate. ATP + beta-D-Glucose <=> ADP + beta-D-Glucose 6-phosphate (R01600, EC 2.7.1.2). Catalysed by glucokinase: glk.
CTP <=> CMP. CTP + H2O <=> CMP + Diphosphate (R00515, EC 3.6.1.9, 3.6.1.-). Catalysed by nucleoside triphosphate diphosphatase: mazG; nucleoside triphosphate pyrophosphatase: maf (IDJ81_02725), maf (IDJ81_07430).
CMP <=> Cytidine. CMP + H2O <=> Cytidine + Orthophosphate (R00511, EC 3.1.3.5). Catalysed by 5'-nucleotidase: IDJ81_06360; 5'/3'-nucleotidase: surE.
Cytidine <=> Uridine. Cytidine + H2O <=> Uridine + Ammonia (R01878, EC 3.5.4.5). Catalysed by cytidine deaminase: IDJ81_00155.
CDP <=> CMP. ATP + CMP <=> ADP + CDP (R00512, EC 2.7.4.25). Catalysed by CMP/dCMP kinase: IDJ81_10215.
dCTP <=> dUTP. dCTP + H2O <=> dUTP + Ammonia (R02325, EC 3.5.4.13). Catalysed by dCTP deaminase: IDJ81_00175.
dUDP <=> dUMP. ATP + dUMP <=> ADP + dUDP (R02098, EC 2.7.4.9). Catalysed by dTMP kinase: tmk.
L-Serine <=> D-Serine (R00589, EC 5.1.1.10). Catalysed by amino-acid racemase: IDJ81_09345.
L-Serine <=> Dehydroalanine. L-Serine <=> Dehydroalanine + H2O (R00590, EC 4.3.1.17). Catalysed by L-serine dehydratase: IDJ81_06340.
L-Serine <=> 5,10-Methylenetetrahydromethanopterin. L-Serine + 5,6,7,8-Tetrahydromethanopterin <=> 5,10-Methylenetetrahydromethanopterin + Glycine + H2O (R09099, EC 2.1.2.1). Catalysed by glycine hydroxymethyltransferase: IDJ81_10870.
N-Acetyl-D-glucosamine <=> N-Acetyl-alpha-D-glucosamine 1-phosphate. N-Acetyl-D-glucosamine + ATP <=> N-Acetyl-alpha-D-glucosamine 1-phosphate + ADP (R08968, EC 2.7.1.162, 2.7.1.-). Catalysed by N-acetylmuramate 1-kinase: IDJ81_12480.
Chitobiose <=> N-Acetyl-D-glucosamine. Chitobiose + H2O <=> 2 N-Acetyl-D-glucosamine (R00022, EC 3.2.1.52). Catalysed by beta-N-acetylhexosaminidase: nagZ (IDJ81_14710).
Uroporphyrinogen I <=> Coproporphyrinogen I. Uroporphyrinogen I <=> Coproporphyrinogen I + 4 CO2 (R04972, EC 4.1.1.37). Catalysed by uroporphyrinogen decarboxylase: IDJ81_02715.
Heme <=> Heme O. Heme + H2O + trans,trans-Farnesyl diphosphate <=> Heme O + Diphosphate (R07411, EC 2.5.1.141). Catalysed by heme o synthase: IDJ81_09420.
Heme O <=> Heme A. Heme O + H2O + 2 Acceptor <=> Heme A + 2 Reduced acceptor (R07412, EC 1.17.99.9). Catalysed by heme a synthase: IDJ81_02865.
L-Proline <=> Hydroxyproline. L-Proline + 2-Oxoglutarate + Oxygen <=> Hydroxyproline + Succinate + CO2 (R01252, EC 1.14.11.2). Catalysed by prolyl 4-hydroxylase: IDJ81_00370, IDJ81_08635.
Hydroxyproline <=> L-1-Pyrroline-3-hydroxy-5-carboxylate. Hydroxyproline + NAD+ <=> L-1-Pyrroline-3-hydroxy-5-carboxylate + NADH + H+ (R03291, EC 1.5.1.2). Catalysed by pyrroline-5-carboxylate reductase: IDJ81_07810.
Hydroxyproline <=> L-1-Pyrroline-3-hydroxy-5-carboxylate. Hydroxyproline + NADP+ <=> L-1-Pyrroline-3-hydroxy-5-carboxylate + NADPH + H+ (R03293, EC 1.5.1.2). Catalysed by pyrroline-5-carboxylate reductase: IDJ81_07810.
UMP <=> UTP. UTP + H2O <=> UMP + Diphosphate (R00662, EC 3.6.1.9, 3.6.1.-). Catalysed by nucleoside triphosphate diphosphatase: mazG; nucleoside triphosphate pyrophosphatase: maf.
UMP <=> Uridine. UMP + H2O <=> Uridine + Orthophosphate (R00963, EC 3.1.3.5). Catalysed by 5'-nucleotidase: IDJ81_06360; 5'/3'-nucleotidase: surE.
Thiamin diphosphate <=> Thiamin triphosphate. Thiamin diphosphate + ADP <=> Thiamin triphosphate + AMP (R11319, EC 2.7.4.3). Catalysed by adenylate kinase: IDJ81_13205.
Inositol 1-phosphate <=> myo-Inositol. Inositol 1-phosphate + H2O <=> myo-Inositol + Orthophosphate (R01185, EC 3.1.3.25). Catalysed by myo-inositol-1(or 4)-monophosphatase: IDJ81_03765, IDJ81_10555.
3,4-Dihydroxybenzoate <=> 4-Carboxy-2-hydroxymuconate semialdehyde. 3,4-Dihydroxybenzoate + Oxygen <=> 4-Carboxy-2-hydroxymuconate semialdehyde (R01632, EC 1.13.11.8). Catalysed by protocatechuate 4,5-dioxygenase, beta chain: IDJ81_04945.
2-Polyprenyl-6-methoxyphenol <=> 2-Polyprenyl-6-methoxy-1,4-benzoquinone. 2-Polyprenyl-6-methoxyphenol + Oxygen <=> 2-Polyprenyl-6-methoxy-1,4-benzoquinone + H2O (R08773, EC 1.14.13.-). Catalysed by 2-octaprenyl-6-methoxyphenol hydroxylase: IDJ81_05630.
2-Polyprenyl-6-methoxy-1,4-benzoquinone <=> 2-Polyprenyl-3-methyl-6-methoxy-1,4-benzoquinone. 2-Polyprenyl-6-methoxy-1,4-benzoquinone + S-Adenosyl-L-methionine <=> 2-Polyprenyl-3-methyl-6-methoxy-1,4-benzoquinone + S-Adenosyl-L-homocysteine (R08774). Catalysed by demethylmenaquinone methyltransferase / 2-methoxy-6-polyprenyl-1,4-benzoquinol methylase: IDJ81_15300.
2-Polyprenyl-3-methyl-6-methoxy-1,4-benzoquinone <=> 2-Polyprenyl-3-methyl-5-hydroxy-6-methoxy-1,4-benzoquinone. 2-Polyprenyl-3-methyl-6-methoxy-1,4-benzoquinone + Reduced acceptor + Oxygen <=> 2-Polyprenyl-3-methyl-5-hydroxy-6-methoxy-1,4-benzoquinone + Acceptor + H2O (R08775, EC 1.14.13.-). Catalysed by 3-demethoxyubiquinol 3-hydroxylase: IDJ81_02430.
Links Ubiquinol and Ubiquinone. 2 Ubiquinol + Oxygen + 4 H+ <=> 2 Ubiquinone + 2 H2O + 4 H+ (R11325, EC 7.1.1.7). Catalysed by cytochrome bd ubiquinol oxidase subunit I: IDJ81_06945; cytochrome bd ubiquinol oxidase subunit II: cydB (IDJ81_06940).
meso-2,6-Diaminoheptanedioate <=> UDP-N-acetylmuramoyl-L-alanyl-gamma-D-glutamyl-meso-2,6-diaminopimelate. ATP + UDP-N-acetylmuramoyl-L-alanyl-D-glutamate + meso-2,6-Diaminoheptanedioate <=> ADP + Orthophosphate + UDP-N-acetylmuramoyl-L-alanyl-gamma-D-glutamyl-meso-2,6-diaminopimelate (R02788, EC 6.3.2.13). Catalysed by UDP-N-acetylmuramoyl-L-alanyl-D-glutamate--2,6-diaminopimelate ligase: IDJ81_07740.
UDP-N-acetylmuramoyl-L-alanyl-gamma-D-glutamyl-meso-2,6-diaminopimelate <=> UDP-N-acetylmuramoyl-L-alanyl-D-glutamyl-6-carboxy-L-lysyl-D-alanyl-D-alanine. ATP + UDP-N-acetylmuramoyl-L-alanyl-gamma-D-glutamyl-meso-2,6-diaminopimelate + D-Alanyl-D-alanine <=> ADP + Orthophosphate + UDP-N-acetylmuramoyl-L-alanyl-D-glutamyl-6-carboxy-L-lysyl-D-alanyl-D-alanine (R04617, EC 6.3.2.10). Catalysed by UDP-N-acetylmuramoyl-tripeptide--D-alanyl-D-alanine ligase: IDJ81_07745.
UDP-N-acetylmuramoyl-L-alanyl-D-glutamyl-6-carboxy-L-lysyl-D-alanyl-D-alanine <=> Undecaprenyl-diphospho-N-acetylmuramoyl-L-alanyl-D-glutamyl-meso-2,6-diaminopimeloyl-D-alanyl-D-alanine. UDP-N-acetylmuramoyl-L-alanyl-D-glutamyl-6-carboxy-L-lysyl-D-alanyl-D-alanine + di-trans,poly-cis-Undecaprenyl phosphate <=> UMP + Undecaprenyl-diphospho-N-acetylmuramoyl-L-alanyl-D-glutamyl-meso-2,6-diaminopimeloyl-D-alanyl-D-alanine (R05630, EC 2.7.8.13). Catalysed by phospho-N-acetylmuramoyl-pentapeptide-transferase: IDJ81_07750.
Undecaprenyl-diphospho-N-acetylmuramoyl-L-alanyl-D-glutamyl-meso-2,6-diaminopimeloyl-D-alanyl-D-alanine <=> Undecaprenyl-diphospho-N-acetylmuramoyl-(N-acetylglucosamine)-L-alanyl-D-glutamyl-meso-2,6-diaminopimeloyl-D-alanyl-D-alanine. Undecaprenyl-diphospho-N-acetylmuramoyl-L-alanyl-D-glutamyl-meso-2,6-diaminopimeloyl-D-alanyl-D-alanine + UDP-N-acetyl-alpha-D-glucosamine <=> Undecaprenyl-diphospho-N-acetylmuramoyl-(N-acetylglucosamine)-L-alanyl-D-glutamyl-meso-2,6-diaminopimeloyl-D-alanyl-D-alanine + UDP (R05032, EC 2.4.1.227). Catalysed by UDP-N-acetylglucosamine--N-acetylmuramyl-(pentapeptide) pyrophosphoryl-undecaprenol N-acetylglucosamine transferase: murG (IDJ81_07765).
UDP-glucose <=> D-Glucose 1-phosphate. UDP-glucose + H2O <=> UMP + D-Glucose 1-phosphate (R00287, EC 3.6.1.9). Catalysed by nucleoside triphosphate diphosphatase: mazG.
Sucrose <=> D-Glucose + D-Fructose. Sucrose + H2O <=> D-Fructose + D-Glucose (R00801, EC 3.2.1.20). Catalysed by alpha-glucosidase: IDJ81_03530.
alpha,alpha-Trehalose <=> D-Glucose. alpha,alpha-Trehalose + H2O <=> 2 D-Glucose (R00010, EC 3.2.1.28). Catalysed by alpha,alpha-trehalase: treF (IDJ81_04485).
UDP-glucose <=> alpha,alpha'-Trehalose 6-phosphate. UDP-glucose + alpha-D-Glucose 6-phosphate <=> UDP + alpha,alpha'-Trehalose 6-phosphate (R02737, EC 2.4.1.15). Catalysed by trehalose 6-phosphate synthase: IDJ81_12775.
alpha,alpha'-Trehalose 6-phosphate <=> alpha,alpha-Trehalose. alpha,alpha'-Trehalose 6-phosphate + H2O <=> alpha,alpha-Trehalose + Orthophosphate (R02778, EC 3.1.3.12). Catalysed by trehalose 6-phosphate phosphatase: otsB (IDJ81_12785).
Cellobiose <=> D-Glucose. Cellobiose + H2O <=> 2 D-Glucose (R00306, EC 3.2.1.21). Catalysed by beta-glucosidase: bglX, IDJ81_14505.
Cellulose <=> Cellodextrin. Cellulose + H2O <=> Cellulose + Cellodextrin (R11307, EC 3.2.1.4). Catalysed by endoglucanase: IDJ81_14495.
Cellodextrin <=> Cellobiose. Cellodextrin + (n-2) H2O <=> (n-2) D-Glucose + Cellobiose (R02887, EC 3.2.1.21). Catalysed by beta-glucosidase: bglX, IDJ81_14505.
Cellodextrin <=> Cellobiose (R11308, EC 3.2.1.4). Catalysed by endoglucanase: IDJ81_14495.
beta-D-Glucoside <=> D-Glucose. beta-D-Glucoside + H2O <=> D-Glucose + ROH (R03527, EC 3.2.1.21). Catalysed by beta-glucosidase: bglX, IDJ81_14505.
O-Succinyl-L-homoserine <=> L-Homocysteine. O-Succinyl-L-homoserine + Hydrogen sulfide <=> L-Homocysteine + Succinate (R01288, EC 2.5.1.-). Catalysed by O-succinylhomoserine sulfhydrylase: IDJ81_05780.
L-Formylkynurenine <=> Formylanthranilate. L-Formylkynurenine + H2O <=> Formylanthranilate + L-Alanine (R03936, EC 3.7.1.3). Catalysed by kynureninase: kynU.
Anthranilate <=> L-Kynurenine. L-Kynurenine + H2O <=> Anthranilate + L-Alanine (R00987, EC 3.7.1.3). Catalysed by kynureninase: kynU.
3-Hydroxyanthranilate <=> Cinnavalininate. 2 3-Hydroxyanthranilate + 4 Oxygen <=> Cinnavalininate + 2 Superoxide + 2 Hydrogen peroxide + 2 H+ (R02670, EC 1.11.1.21). Catalysed by catalase-peroxidase: katG.
Nicotinate D-ribonucleotide <=> Deamino-NAD+. Deamino-NAD+ + H2O <=> AMP + Nicotinate D-ribonucleotide (R03004, EC 3.6.1.22, 3.6.1.9). Catalysed by NAD+ diphosphatase: nudC (IDJ81_05855); nucleoside triphosphate diphosphatase: mazG.
Nicotinate D-ribonucleotide <=> Nicotinate D-ribonucleoside. Nicotinate D-ribonucleotide + H2O <=> Nicotinate D-ribonucleoside + Orthophosphate (R03346, EC 3.1.3.5). Catalysed by 5'-nucleotidase: IDJ81_06360; 5'/3'-nucleotidase: surE.
NAD+ <=> NADP+. ATP + NAD+ <=> ADP + NADP+ (R00104, EC 2.7.1.23). Catalysed by NAD+ kinase: IDJ81_12420.
NAD+ <=> Nicotinamide. NAD+ + Histone N6-acetyl-L-lysine + H2O <=> Nicotinamide + Histone-L-lysine + O-Acetyl-ADP-ribose + H+ (R10633, EC 2.3.1.286). Catalysed by NAD-dependent protein deacetylase/lipoamidase: IDJ81_00025.
NAD+ <=> Nicotinamide. NAD+ + Protein N6-acetyl-L-lysine + H2O <=> Nicotinamide + Protein lysine + O-Acetyl-ADP-ribose + H+ (R10634, EC 2.3.1.286). Catalysed by NAD-dependent protein deacetylase/lipoamidase: IDJ81_00025.
NAD+ <=> NADP+. NADPH + NAD+ + H+ <=> NADP+ + NADH + H+ (R13176, EC 7.1.1.1). Catalysed by proton-translocating NAD(P)+ transhydrogenase subunit alpha: IDJ81_09315, IDJ81_09320; proton-translocating NAD(P)+ transhydrogenase subunit beta: IDJ81_09325.
dGDP <=> dGTP. dGTP + Pyruvate <=> dGDP + Phosphoenolpyruvate (R01858, EC 2.7.1.40). Catalysed by pyruvate kinase: pyk.
dGDP <=> dGMP. ATP + dGMP <=> ADP + dGDP (R02090, EC 2.7.4.8). Catalysed by guanylate kinase: gmk.
dCDP <=> dCMP. ATP + dCMP <=> ADP + dCDP (R01665, EC 2.7.4.25). Catalysed by CMP/dCMP kinase: IDJ81_10215.
4-Methyl-2-oxopentanoate <=> L-Leucine. L-Leucine + H2O + NAD+ <=> 4-Methyl-2-oxopentanoate + Ammonia + NADH + H+ (R01088, EC 1.4.1.9). Catalysed by leucine dehydrogenase: IDJ81_08645.
Links Enzyme N6-(lipoyl)lysine + 4-Methyl-2-oxopentanoate and [Dihydrolipoyllysine-residue (2-methylpropanoyl)transferase] S-(3-methylbutanoyl)dihydrolipoyllysine. 4-Methyl-2-oxopentanoate + Enzyme N6-(lipoyl)lysine <=> [Dihydrolipoyllysine-residue (2-methylpropanoyl)transferase] S-(3-methylbutanoyl)dihydrolipoyllysine + CO2 (R01702, EC 1.2.4.4). Catalysed by 2-oxoisovalerate dehydrogenase E1 component subunit alpha: IDJ81_10465; 2-oxoisovalerate dehydrogenase E1 component subunit beta: IDJ81_10470.
L-Alanine <=> Pyruvate. L-Alanine + NAD+ + H2O <=> Pyruvate + Ammonia + NADH + H+ (R00396, EC 1.4.1.1). Catalysed by alanine dehydrogenase: ald (IDJ81_06440).
L-Alanine <=> D-Alanine (R00401, EC 5.1.1.1). Catalysed by alanine racemase: alr (IDJ81_00335), alr (IDJ81_12030).
L-Arginine <=> D-Arginine (R00567, EC 5.1.1.10). Catalysed by amino-acid racemase: IDJ81_09345.
Indole <=> L-Tryptophan. L-Serine + Indole <=> L-Tryptophan + H2O (R00674, EC 4.2.1.20). Catalysed by tryptophan synthase alpha chain: IDJ81_10085; tryptophan synthase beta chain: trpB.
Pyridoxal phosphate <=> Pyridoxamine phosphate. Pyridoxamine phosphate + H2O + Oxygen <=> Pyridoxal phosphate + Ammonia + Hydrogen peroxide (R00277, EC 1.4.3.5). Catalysed by pyridoxamine 5'-phosphate oxidase: pdxH.
2-Dehydro-3-deoxy-D-gluconate <=> (4S)-4,6-Dihydroxy-2,5-dioxohexanoate. 2-Dehydro-3-deoxy-D-gluconate + NAD+ <=> (4S)-4,6-Dihydroxy-2,5-dioxohexanoate + NADH + H+ (R01542, EC 1.1.1.127). Catalysed by 2-dehydro-3-deoxy-D-gluconate 5-dehydrogenase: kduD (IDJ81_14085).
O-Phospho-L-serine <=> L-Cysteine. O-Phospho-L-serine + Hydrogen sulfide <=> L-Cysteine + Orthophosphate (R07274, EC 2.5.1.47). Catalysed by cysteine synthase: IDJ81_07705, cysK.
Thymidine <=> dTMP. ATP + Thymidine <=> ADP + dTMP (R01567, EC 2.7.1.21). Catalysed by thymidine kinase: IDJ81_06700.
dTTP <=> dTMP. dTTP + H2O <=> dTMP + Diphosphate (R11323, EC 3.6.1.9, 3.6.1.-). Catalysed by nucleoside triphosphate diphosphatase: mazG; nucleoside triphosphate pyrophosphatase: maf.
Thymidine <=> dTMP. dTMP + H2O <=> Thymidine + Orthophosphate (R01569, EC 3.1.3.5). Catalysed by 5'-nucleotidase: IDJ81_06360; 5'/3'-nucleotidase: surE.
7,8-Diaminononanoate <=> 8-Amino-7-(carboxyamino)nonanoate. 7,8-Diaminononanoate + CO2 <=> 8-Amino-7-(carboxyamino)nonanoate (R12933, EC 6.3.3.3). Catalysed by dethiobiotin synthetase: bioD.
3-Hydroxypimeloyl-CoA <=> 3-Oxopimeloyl-CoA. 3-Hydroxypimeloyl-CoA + NAD+ <=> 3-Oxopimeloyl-CoA + NADH + H+ (R05305, EC 1.1.1.35). Catalysed by 3-hydroxyacyl-CoA dehydrogenase: IDJ81_05540.
3-Oxopimeloyl-CoA <=> Glutaryl-CoA. 3-Oxopimeloyl-CoA + CoA <=> Glutaryl-CoA + Acetyl-CoA (R05586, EC 2.3.1.16). Catalysed by acetyl-CoA acyltransferase: IDJ81_01995, IDJ81_14815.
Biotin <=> Biotinyl-5'-AMP. ATP + Biotin <=> Diphosphate + Biotinyl-5'-AMP (R01074, EC 6.3.4.15). Catalysed by BirA family transcriptional regulator, biotin operon repressor / biotin---[acetyl-CoA-carboxylase] ligase: IDJ81_11270.
Biotinyl-5'-AMP <=> Holo-[carboxylase]. Biotinyl-5'-AMP + Apo-[carboxylase] <=> AMP + Holo-[carboxylase] (R05145, EC 6.3.4.15). Catalysed by BirA family transcriptional regulator, biotin operon repressor / biotin---[acetyl-CoA-carboxylase] ligase: IDJ81_11270.
HCO3- <=> CO2. HCO3- + H+ <=> CO2 + H2O (R10092, EC 4.2.1.1). Catalysed by carbonic anhydrase: IDJ81_10665; carbonic anhydrase: IDJ81_09290.
Maltose <=> D-Glucose. Maltose + H2O <=> 2 D-Glucose (R00028, EC 3.2.1.20). Catalysed by alpha-glucosidase: IDJ81_03530.
Tetrahydrobiopterin <=> 4a-Hydroxytetrahydrobiopterin. L-Phenylalanine + Tetrahydrobiopterin + Oxygen <=> L-Tyrosine + 4a-Hydroxytetrahydrobiopterin (R07211, EC 1.14.16.1). Catalysed by phenylalanine-4-hydroxylase: IDJ81_01945.
4a-Hydroxytetrahydrobiopterin <=> Dihydrobiopterin. 4a-Hydroxytetrahydrobiopterin <=> Dihydrobiopterin + H2O (R04734, EC 4.2.1.96). Catalysed by 4a-hydroxytetrahydrobiopterin dehydratase: IDJ81_07665.
Tetrahydrobiopterin <=> 7,8-Dihydrobiopterin. Tetrahydrobiopterin + NADP+ <=> 7,8-Dihydrobiopterin + NADPH + H+ (R11765, EC 1.5.1.3). Catalysed by dihydrofolate reductase: IDJ81_03810.
